KB1 (AGStecher/OMM12-Resource): pentachlorophenol degradation
Organism: Enterococcus faecalis
3 reactions and 2 genes.

1. 3-oxoadipate:NAD+ oxidoreductase, EC 1.3.1.32
   H+ + NADH + Maleylacetate -> NAD + 3-Oxoadipate  (cytosol)
   Genes: QQR11082_1 or QQR12626_1

2. 3-oxoadipate:NADP+ oxidoreductase, EC 1.3.1.32
   H+ + NADPH + Maleylacetate -> NADP + 3-Oxoadipate  (cytosol)
   Genes: QQR11082_1 or QQR12626_1

3. maleylacetate reductase, EC 1.3.1.32
   H+ + NADH + 5-Methylmaleylacetate -> NAD + 2-Methyl-3-oxoadipate  (cytosol)
   Genes: QQR11082_1 or QQR12626_1

Genes: QQR11082_1, QQR12626_1